Organism: Bos taurus
Category: Metabolic

Description:
A triglyceride (TG, triacylglycerol, TAG, or triacylglyceride) is an ester derived from glycerol and three fatty acids. Triglycerides are the main constituents of body fat in humans and other animals, as well as vegetable fat. They are also present in the blood to enable the bidirectional transference of adipose fat and blood glucose from the liver, and are a major component of human skin oils (Wikipedia). De novo biosynthesis of triglycerides is also known as the phosphatidic acid pathway, and it is mainly associated with the liver and adipose tissue. All membrane-localized enzymes are coloured dark green in the image. First, dihydroxyacetone phosphate (or glycerone phosphate) from glycolysis is used by the cytosolic enzyme glycerol-3-phosphate dehydrogenase [NAD(+)] to synthesize sn-glycerol 3-phosphate. Second, the mitochondrial outer membrane enzyme glycerol-3-phosphate acyltransferase esterifies an acyl-group to the sn-1 position of sn-glycerol 3-phosphate to form 1-acyl-sn-glycerol 3-phosphate (lysophosphatidic acid or LPA). The next three steps are localized to the endoplasmic reticulum membrane. The enzyme 1-acyl-sn-glycerol-3-phosphate acyltransferase converts LPA into phosphatidic acid (1,2-diacyl-sn-glycerol 3-phosphate) by esterifying an acyl-group to the sn-2 position of the glycerol backbone. Next, magnesium-dependent phosphatidate phosphatase catalyzes the conversion of phosphatidic acid into diacylglycerol. Last, the enzyme diacylglycerol O-acyltransferase synthesizes triacylglycerol from diacylglycerol and a fatty acyl-CoA.

Reactions:
1. NADH + Dihydroxyacetone phosphate + Hydrogen Ion => NAD + Glycerol 3-phosphate; catalyst: Glycerol-3-phosphate dehydrogenase [NAD(+)], cytoplasmic (GPD1)
2. Docosanoyl-CoA + Glycerol 3-phosphate => Coenzyme A + LPA(22:0/0:0); catalyst: Dihydroxyacetone phosphate acyltransferase (GNPAT)
3. Transport: LPA(22:0/0:0) [Mitochondrial Outer Membrane] => LPA(22:0/0:0) [Endoplasmic Reticulum Membrane]
4. Palmityl-CoA + LPA(22:0/0:0) => Coenzyme A + PA(22:0/16:0); catalyst: 1-acyl-sn-glycerol-3-phosphate acyltransferase alpha (AGPAT1)
5. Water + PA(22:0/16:0) => DG(22:0/16:0/0:0) + Phosphate; catalyst: Lipin 1 (LPIN1)
6. Anteisotridecanoyl-CoA + DG(22:0/16:0/0:0) => Coenzyme A + TG(22:0/16:0/a-13:0); catalyst: Diacylglycerol O-acyltransferase 1 (DGAT1)

Linked pathways:
Glycolysis via Dihydroxyacetone phosphate

Proteins:
Glycerol-3-phosphate dehydrogenase [NAD(+)], cytoplasmic (GPD1, Q5EA88); Dihydroxyacetone phosphate acyltransferase (GNPAT, A4IF87); Lipin 1 (LPIN1, E1BPE8); Diacylglycerol O-acyltransferase 1 (DGAT1, Q8MK44); 1-acyl-sn-glycerol-3-phosphate acyltransferase alpha (AGPAT1, Q95JH2)

Metabolites:
Anteisotridecanoyl-CoA; Coenzyme A; DG(22:0/16:0/0:0); Dihydroxyacetone phosphate; Docosanoyl-CoA; Glycerol 3-phosphate; Hydrogen Ion; LPA(22:0/0:0); NAD; NADH; PA(22:0/16:0); Palmityl-CoA; Phosphate; TG(22:0/16:0/a-13:0); Water

Pathway: De Novo Triacylglycerol Biosynthesis TG(22:0/16:0/a-13:0) (SMP0109828, PW110871)